# Oxidative phosphorylation - Kitasatospora sp. NA04385
KEGG pathway kis00190
Organism: Kitasatospora sp. NA04385 (Prokaryotes > Bacteria > Actinomycetota > Kitasatospora)
Projected from a reference pathway through KEGG orthologs, so not all of it need apply to this organism.
Only part of this genome's gene assignments is listed here.
Class: Metabolism > Energy metabolism

Reactions:
* Succinate + Quinone => Fumarate + Hydroquinone. Quinone + Succinate <=> Hydroquinone + Fumarate (R02164, EC 1.3.5.1). Catalysed by succinate dehydrogenase iron-sulfur subunit: HUT16_13190, HUT16_34105; succinate dehydrogenase membrane anchor subunit: sdhD (HUT16_13180).
* Ubiquinone + NADH + H+ => Ubiquinol + NAD+. Ubiquinone + NADH + H+ + 4 H+ <=> Ubiquinol + NAD+ + 4 H+ (R11945, EC 7.1.1.2). Catalysed by NADH-quinone oxidoreductase subunit D: HUT16_14580; NADH-quinone oxidoreductase subunit E: nuoE (HUT16_20815); NADH-quinone oxidoreductase subunit F: nuoF (HUT16_20820); NADH-quinone oxidoreductase subunit H: nuoH (HUT16_14100), nuoH (HUT16_20830); NADH-quinone oxidoreductase subunit K: nuoK (HUT16_14085), nuoK (HUT16_20845); NADH-quinone oxidoreductase subunit M: HUT16_20855.

Other genes on the map:
* cydB (HUT16_18860): cytochrome bd ubiquinol oxidase subunit II [K00426; EC 7.1.1.7]
* HUT16_19885: RNA degradosome polyphosphate kinase [K00937; EC 2.7.4.1]
* atpB (HUT16_23095): F-type H+-transporting ATPase subunit a [K02108]
* HUT16_35470: hypothetical protein [K02109]
* atpE (HUT16_23100): F-type H+-transporting ATPase subunit c [K02110]
* atpD (HUT16_23125): F-type H+/Na+-transporting ATPase subunit beta [K02112; EC 7.1.2.2, 7.2.2.1]
* HUT16_23110: F0F1 ATP synthase subunit delta [K02113]
* ctaD (HUT16_03190): cytochrome c oxidase subunit I [K02274; EC 7.1.1.9]
* ctaD (HUT16_09435): cytochrome c oxidase subunit I [K02274; EC 7.1.1.9]
* ctaD (HUT16_14060): cytochrome c oxidase subunit I [K02274; EC 7.1.1.9]
* coxB (HUT16_09440): cytochrome c oxidase subunit II [K02275; EC 7.1.1.9]
* HUT16_09410: Rieske (2Fe-2S) protein [K03890; EC 7.1.1.8]
* ppk2 (HUT16_05815): polyphosphate kinase [K22468; EC 2.7.4.34]

Modules complete in this genome:
* Succinate dehydrogenase, prokaryotes (M00149)
* Cytochrome bc1 complex respiratory unit (M00151)
* Cytochrome c oxidase, prokaryotes (M00155)
* F-type ATPase, prokaryotes and chloroplasts (M00157)
